Cell Envelope Biosynthesis, Cellulose Metabolism in an organism or community that the file does not name
Subsystem of GCF_001423465 (apachecolab/GEM-Generation-Pipeline), a genome-scale metabolic model of an organism or community that the file does not name. It holds 3 reactions and 2 genes.
The model file names no subsystems; reactions are grouped by the subsystem or pathway that their identifiers have in BiGG, VMH, KEGG or MetaCyc, so a group may be only a fragment of its pathway.

1. Cellulose synthase  UDP forming
   H2O [cytosol] + 4 UDPglucose [cytosol] -> Cellulose (n=4 repeating units) [periplasm] + 4 H+ [cytosol] + 4 UDP [cytosol]
   Genes: WP_056843565.1

2. Endo 1 4 D glucanase cellolose
   Cellulose (n=4 repeating units) + H2O -> 2 Cellobiose  (periplasm)

3. Beta glucosidase  periplasmic
   Cellobiose + H2O -> 2 D-Glucose  (periplasm)
   Genes: WP_056845112.1